Bacteroides_thetaiotaomicron_VPI_5482.mat&Lactobacillus_plantarum_JDM1.mat (Aruldoss-Immanuel/Community_model), a genome-scale metabolic model of Bacteroides thetaiotaomicron: subsystems with one or two reactions

Phosphonate and phosphinate metabolism
- (2-Aminoethyl)phosphonate + pyruvate => L-alanine + Phosphonoacetaldehyde in the c org1. 2 aminoethylphosphonate pyruvate transaminase, encoded by 6666666.58896.peg.1830_org1.
- (2-Aminoethyl)phosphonate + pyruvate => L-alanine + Phosphonoacetaldehyde in the c org2. 2 aminoethylphosphonate pyruvate transaminase, encoded by 644042.15.peg.594_org2.

Methane metabolism
- formaldehyde + Water + Nicotinamide adenine dinucleotide => Formate + 2 proton + Nicotinamide adenine dinucleotide - reduced in the c org1. aldehyde dehydrogenase (formaldehyde, NAD), no gene assigned.

beta-Alanine metabolism
- L-aspartate(1-) + proton => beta-alanine + carbon dioxide in the c org1. Aspartate 1-Decarboxylase, encoded by 6666666.58896.peg.4597_org1.

Tetrahydrobiopterin metabolism
- GTP + Water => 7,8-dihydroneopterin 3-triphosphate(4-) + Formate + proton in the c org1. GTP Cyclohydrolase I, encoded by 6666666.58896.peg.4188_org1.
- GTP + Water => 7,8-dihydroneopterin 3-triphosphate(4-) + Formate + proton in the c org2. GTP Cyclohydrolase I, encoded by 644042.15.peg.2742_org2.

Lipoate metabolism
- ATP + Lipoate <=> lipoyl-AMP(1-) + Diphosphate in the c org1. RE1944C, encoded by 6666666.58896.peg.328_org1.
- ATP + Lipoate <=> lipoyl-AMP(1-) + Diphosphate in the c org2. RE1944C, encoded by 644042.15.peg.2264_org2 or 644042.15.peg.407_org2 or 644042.15.peg.2189_org2.

Biosynthesis of siderophore group nonribosomal peptides
- Water + Isochorismate => 2,3-Dihydro-2,3-dihydroxybenzoate + pyruvate in the c org2. isochorismatase, encoded by 644042.15.peg.1428_org2.

Aminophosphonate metabolism
- Water + Phosphonoacetaldehyde => acetaldehyde + hydrogenphosphate in the c org2. phosphonoacetaldehyde hydrolase, encoded by 644042.15.peg.595_org2.

Oxidative phosphorylation
- Water + Diphosphate => proton + 2 hydrogenphosphate in the c org2. Inorganic Diphosphatase, encoded by 644042.15.peg.1588_org2.